Glycolysis / Gluconeogenesis in an organism or community that the file does not name
Subsystem of S52_minglc_871_04-11-2021 (andreas-wagner-uzh/community-assembly-2022), a genome-scale metabolic model of an organism or community that the file does not name. It holds 5 reactions.
The model file names no subsystems; reactions are grouped by the subsystem or pathway that their identifiers have in BiGG, VMH, KEGG or MetaCyc, so a group may be only a fragment of its pathway.

1. alpha-D-Glucose 1-epimerase (R01602)
   ALPHA-D-GLUCOSE <=> beta-D-Glucose  (cytosol)

2. 1,6-Diphosphofructose aldolase (R01070)
   1,6-di-O-phosphonato-beta-D-fructofuranose <=> Glycerone-phosphate + Glyceraldehyde3-phosphate  (cytosol)

3. D-Glyceraldehyde-3-phosphate ketol-isomerase (R01015)
   Glyceraldehyde3-phosphate <=> Glycerone-phosphate  (cytosol)

4. 3-Phospho-D-glyceroyl phosphate 2,3-phosphomutase (R01662)
   1,3-Bisphospho-D-glycerate <=> DPG  (cytosol)

5. alpha-D-Glucose 6-phosphate ketol-isomerase (R02739)
   6-O-phosphonato-alpha-D-glucopyranose <=> beta-D-Glucose 6-phosphate  (cytosol)